One subsystem of paer (cdanielmachado/carveme), a genome-scale metabolic model of Pseudomonas aeruginosa PAO1: 20 reactions and 28 genes.
The model file names no subsystems; reactions are grouped by the subsystem or pathway that their identifiers have in BiGG, VMH, KEGG or MetaCyc, so a group may be only a fragment of its pathway.

1. Alcohol dehydrogenase (ethanol, NADP), EC 1.1.1.1, 1.1.1.184, 1.1.1.2
   Ethanol + NADP+ <-> Acetaldehyde + H+ + NADPH  (cytosol)
   Genes: PA2119 or PA2188 or PA2275

2. Enolase, EC 4.2.1.11
   D-Glycerate 2-phosphate <-> H2O + Phosphoenolpyruvate  (cytosol)
   Genes: eno [PA3635]

3. Pyruvate kinase, EC 2.7.1.40
   ADP + H+ + Phosphoenolpyruvate -> ATP + Pyruvate  (cytosol)
   Genes: fabF2 [PA1373] or pykF [PA1498] or pykA [PA4329]

4. Pyruvate dehydrogenase, EC 2.3.1.12
   CoA + NAD+ + Pyruvate -> Acetyl-CoA + CO2 + NADH  (cytosol)
   Genes: (lpdG [PA1587] and aceE [PA5015] and aceF [PA5016]) or (lpd3 [PA4829] and aceE [PA5015] and aceF [PA5016])

5. Phosphoenolpyruvate synthase, EC 2.7.9.2
   ATP + H2O + Pyruvate -> AMP + 2 H+ + Phosphoenolpyruvate + Phosphate  (cytosol)
   Genes: ppsA [PA1770]

6. Fructose-bisphosphate aldolase, EC 4.1.2.13
   D-Fructose 1,6-bisphosphate <-> Dihydroxyacetone phosphate + Glyceraldehyde 3-phosphate  (cytosol)
   Genes: fda [PA0555]

7. Triose-phosphate isomerase, EC 5.3.1.1
   Dihydroxyacetone phosphate <-> Glyceraldehyde 3-phosphate  (cytosol)
   Genes: tpiA [PA4748]

8. Fructose 6-phosphate aldolase, EC 4.1.2
   D-Fructose 6-phosphate <-> Dihydroxyacetone + Glyceraldehyde 3-phosphate  (cytosol)

9. Glyceraldehyde-3-phosphate dehydrogenase, EC 1.2.1.59
   Glyceraldehyde 3-phosphate + NAD+ + Phosphate <-> 3-Phospho-D-glyceroyl phosphate + H+ + NADH  (cytosol)
   Genes: PA3001 or gapA [PA3195]

10. Phosphoglycerate kinase, EC 2.7.2.3
   3-Phospho-D-glycerate + ATP <-> 3-Phospho-D-glyceroyl phosphate + ADP  (cytosol)
   Genes: pgk [PA0552]

11. Fructose-bisphosphatase, EC 3.1.3.11
   D-Fructose 1,6-bisphosphate + H2O -> D-Fructose 6-phosphate + Phosphate  (cytosol)
   Genes: fbp [PA5110]

12. Glucose-6-phosphate isomerase, EC 5.3.1.9
   D-Glucose 6-phosphate <-> D-Fructose 6-phosphate  (cytosol)
   Genes: pgi [PA4732]

13. Hexokinase (D-glucose:ATP), EC 2.7.1.2
   ATP + D-Glucose -> ADP + D-Glucose 6-phosphate + H+  (cytosol)
   Genes: glk [PA3193]

14. Phosphoglycerate mutase, EC 5.4.2.12
   D-Glycerate 2-phosphate <-> 3-Phospho-D-glycerate  (cytosol)
   Genes: PA1616 or PA3122 or pgm [PA5131]

15. 1,4-alpha-glucan branching enzyme (glycogen -> bglycogen), EC 2.4.1.18
   Glycogen -> Branching glycogen  (cytosol)
   Genes: glgB [PA2153]

16. Glycogen phosphorylase, EC 2.4.1.1
   Branching glycogen + Phosphate -> D-Glucose 1-phosphate  (cytosol)
   Genes: glgP [PA2144]

17. Glucose-1-phosphate adenylyltransferase, EC 2.7.7.27
   ATP + D-Glucose 1-phosphate + H+ -> ADPglucose + Diphosphate  (cytosol)

18. Glycogen synthase (ADPGlc), EC 2.4.1.21
   ADPglucose -> ADP + Glycogen + H+  (cytosol)
   Genes: PA2165 or PA5004

19. Glycogen phosphorylase
   Glycogen + Phosphate -> D-Glucose 1-phosphate  (cytosol)
   Genes: glgP [PA2144]

20. Glycogen debranching enzyme (bglycogen -> glycogen), EC 2.4.1.18
   Branching glycogen -> Glycogen  (cytosol)
   Genes: PA2160

Genes: PA2119, PA2188, PA2275, eno, fda, fbp, PA3001, gapA, glgB, glgP, PA2165, PA5004, PA2160, glk, lpdG, aceE, aceF, lpd3, pgi, pgk, PA1616, PA3122, pgm, ppsA, fabF2, pykF, pykA, tpiA

Subsystem: Glycolysis / Gluconeogenesis